A KEGG organism pathway
Organism: Chlamydia trachomatis E/150 (Prokaryotes > Bacteria > Chlamydiota > Chlamydia)
The steps and any description are KEGG's general ones. This genome's genes are matched to them by orthology.

[Interactions and regulation (reference wiring, genes placed by orthology)]
beta-Lactam antibiotics inhibits E150_01405 [ftsI].
beta-Lactam antibiotics indirectly activates E150_01030 [oppA] group (E150_01030 [oppA], E150_01035 [oppB], E150_01040 [oppC], E150_01050 [oppD], E150_01045 [oppF]).

[Genes]
E150_01030: oligopeptide transport system binding protein [K15580]
E150_01035: oligopeptide transport system membrane permease [K15581]
E150_01040: oligopeptide transport system membrane permease [K15582]
E150_01050: oligopeptide transport system ATP-binding protein [K15583]
E150_01045: oligopeptide transport system ATP-binding protein [K10823]
E150_01405: penicillin-binding protein [K03587; EC 3.4.16.4]

Name of this pathway: beta-Lactam resistance - Chlamydia trachomatis E/150
KEGG pathway ctk01501
Class: Human Diseases > Drug resistance: antimicrobial

The beta-lactam antibiotics are the most widely used group of antibiotics, which exert their effect by interfering with the structural crosslinking of peptidoglycans in bacterial cell walls. Over the past decades, a rapid increase in the number of beta-lactam-resistant clinical isolates is observed. Bacterial resistance to beta-lactam antibiotics can be achieved by any of the following strategies: producing inactivating enzymes called beta-lactamases, altering the beta-lactam targets of penicillin-binding proteins (PBPs), reducing transport of beta-lactams into the periplasmic space via changes in porins, and using the mechanisms for exclusion of beta-lactams by way of efflux pumps. Resistance may result from intrinsic properties of organisms, through gene mutations, and through plasmid- and transposon-specified genes.
